Reactions with no subsystem in Escherichia coli str. K-12 substr. MG1655 (part 45 of 165)
Subsystem of Merged_Matrix_Aarash_Sampling (opencobra/cobratoolbox), a genome-scale metabolic model of Escherichia coli str. K-12 substr. MG1655. It holds 21493 reactions and 207 genes.

reaction | equation | compartment | EC | gene rule | PMID
tl_elo_b2286_1_rib1 | 599 EF-G.GTP + 29 EF-Tu.GTP.ala1-tRNA + 10 EF-Tu.GTP.ala2-tRNA + 43 EF-Tu.GTP.arg1-tRNA + 20 EF-Tu.GTP.asn1-tRNA + 38 EF-Tu.GTP.asp1-tRNA + 4 EF-Tu.GTP.cysT-tRNA + 11 EF-Tu.GTP.gln1-tRNA + 8 EF-Tu.GTP.gln2-tRNA + 40 EF-Tu.GTP.glu1-tRNA + 34 EF-Tu.GTP.gly1-tRNA + 8 EF-Tu.GTP.glyU-tRNA + 19 EF-Tu.GTP.hisR-tRNA + 32 EF-Tu.GTP.ile1-tRNA + 40 EF-Tu.GTP.leu1-tRNA + 2 EF-Tu.GTP.leu2-tRNA + 10 EF-Tu.GTP.leuU-tRNA + 5 EF-Tu.GTP.leuZ-tRNA + 24 EF-Tu.GTP.lys1-tRNA + 21 EF-Tu.GTP.met1-tRNA + 32 EF-Tu.GTP.phe1-tRNA + 28 EF-Tu.GTP.pro1-tRNA + 5 EF-Tu.GTP.pro2-tRNA + 2 EF-Tu.GTP.proL-tRNA + 2 EF-Tu.GTP.proM-tRNA + 4 EF-Tu.GTP.ser1-tRNA + 6 EF-Tu.GTP.ser2-tRNA + 4 EF-Tu.GTP.ser3-tRNA + EF-Tu.GTP.serT-tRNA + 10 EF-Tu.GTP.serV-tRNA + 27 EF-Tu.GTP.thr1-tRNA + 6 EF-Tu.GTP.thr2-tRNA + 3 EF-Tu.GTP.thr3-tRNA + EF-Tu.GTP.thrU-tRNA + 12 EF-Tu.GTP.trpT-tRNA + 20 EF-Tu.GTP.tyr1-tRNA + 20 EF-Tu.GTP.val1-tRNA + 4 EF-Tu.GTP.val2-tRNA + 14 EF-Tu.GTP.val3-tRNA + 2995 mg2 + rib_ini_b2286_1 → rib_70_elo1_b2286_1_cplx | several | - | - | -
tl_elo_b2286_1_rib2 | 598 H2O + rib_70_elo1_b2286_1_cplx → 598 EF-G.GDP + 598 EF-Tu.GDP + 29 ala1_tRNA + 10 ala2_tRNA + 42 arg1_tRNA + 20 asn1_tRNA + 38 asp1_tRNA + 4 cysT_tRNA + fmet_tRNA + 11 gln1_tRNA + 8 gln2_tRNA + 40 glu1_tRNA + 34 gly1_tRNA + 8 glyU_tRNA + 1196 H+ + 19 hisR_tRNA + 32 ile1_tRNA + 40 leu1_tRNA + 2 leu2_tRNA + 10 leuU_tRNA + 5 leuZ_tRNA + 24 lys1_tRNA + 21 met1_tRNA + 2995 mg2 + 32 phe1_tRNA + 1196 Phosphate + 28 pro1_tRNA + 5 pro2_tRNA + 2 proL_tRNA + 2 proM_tRNA + rib_70_elo2_b2286_1_cplx + 4 ser1_tRNA + 6 ser2_tRNA + 4 ser3_tRNA + serT_tRNA + 10 serV_tRNA + 27 thr1_tRNA + 6 thr2_tRNA + 3 thr3_tRNA + thrU_tRNA + 12 trpT_tRNA + 20 tyr1_tRNA + 20 val1_tRNA + 4 val2_tRNA + 14 val3_tRNA | several | - | - | -
tl_elo_b2286_35_rib1 | 20965 EF-G.GTP + 1015 EF-Tu.GTP.ala1-tRNA + 350 EF-Tu.GTP.ala2-tRNA + 1505 EF-Tu.GTP.arg1-tRNA + 700 EF-Tu.GTP.asn1-tRNA + 1330 EF-Tu.GTP.asp1-tRNA + 140 EF-Tu.GTP.cysT-tRNA + 385 EF-Tu.GTP.gln1-tRNA + 280 EF-Tu.GTP.gln2-tRNA + 1400 EF-Tu.GTP.glu1-tRNA + 1190 EF-Tu.GTP.gly1-tRNA + 280 EF-Tu.GTP.glyU-tRNA + 665 EF-Tu.GTP.hisR-tRNA + 1120 EF-Tu.GTP.ile1-tRNA + 1400 EF-Tu.GTP.leu1-tRNA + 70 EF-Tu.GTP.leu2-tRNA + 350 EF-Tu.GTP.leuU-tRNA + 175 EF-Tu.GTP.leuZ-tRNA + 840 EF-Tu.GTP.lys1-tRNA + 735 EF-Tu.GTP.met1-tRNA + 1120 EF-Tu.GTP.phe1-tRNA + 980 EF-Tu.GTP.pro1-tRNA + 175 EF-Tu.GTP.pro2-tRNA + 70 EF-Tu.GTP.proL-tRNA + 70 EF-Tu.GTP.proM-tRNA + 140 EF-Tu.GTP.ser1-tRNA + 210 EF-Tu.GTP.ser2-tRNA + 140 EF-Tu.GTP.ser3-tRNA + 35 EF-Tu.GTP.serT-tRNA + 350 EF-Tu.GTP.serV-tRNA + 945 EF-Tu.GTP.thr1-tRNA + 210 EF-Tu.GTP.thr2-tRNA + 105 EF-Tu.GTP.thr3-tRNA + 35 EF-Tu.GTP.thrU-tRNA + 420 EF-Tu.GTP.trpT-tRNA + 700 EF-Tu.GTP.tyr1-tRNA + 700 EF-Tu.GTP.val1-tRNA + 140 EF-Tu.GTP.val2-tRNA + 490 EF-Tu.GTP.val3-tRNA + 104825 mg2 + rib_ini_b2286_35 → rib_70_elo1_b2286_35_cplx | several | - | - | -
tl_elo_b2286_35_rib2 | 20930 H2O + rib_70_elo1_b2286_35_cplx → 20930 EF-G.GDP + 20930 EF-Tu.GDP + 1015 ala1_tRNA + 350 ala2_tRNA + 1470 arg1_tRNA + 700 asn1_tRNA + 1330 asp1_tRNA + 140 cysT_tRNA + 35 fmet_tRNA + 385 gln1_tRNA + 280 gln2_tRNA + 1400 glu1_tRNA + 1190 gly1_tRNA + 280 glyU_tRNA + 41860 H+ + 665 hisR_tRNA + 1120 ile1_tRNA + 1400 leu1_tRNA + 70 leu2_tRNA + 350 leuU_tRNA + 175 leuZ_tRNA + 840 lys1_tRNA + 735 met1_tRNA + 104825 mg2 + 1120 phe1_tRNA + 41860 Phosphate + 980 pro1_tRNA + 175 pro2_tRNA + 70 proL_tRNA + 70 proM_tRNA + rib_70_elo2_b2286_35_cplx + 140 ser1_tRNA + 210 ser2_tRNA + 140 ser3_tRNA + 35 serT_tRNA + 350 serV_tRNA + 945 thr1_tRNA + 210 thr2_tRNA + 105 thr3_tRNA + 35 thrU_tRNA + 420 trpT_tRNA + 700 tyr1_tRNA + 700 val1_tRNA + 140 val2_tRNA + 490 val3_tRNA | several | - | - | -
tl_elo_b2287_12_rib1 | 2628 EF-G.GTP + 108 EF-Tu.GTP.ala1-tRNA + 48 EF-Tu.GTP.ala2-tRNA + 192 EF-Tu.GTP.arg1-tRNA + 132 EF-Tu.GTP.asn1-tRNA + 156 EF-Tu.GTP.asp1-tRNA + 60 EF-Tu.GTP.cysT-tRNA + 96 EF-Tu.GTP.gln1-tRNA + 36 EF-Tu.GTP.gln2-tRNA + 168 EF-Tu.GTP.glu1-tRNA + 168 EF-Tu.GTP.gly1-tRNA + 12 EF-Tu.GTP.glyT-tRNA + 12 EF-Tu.GTP.hisR-tRNA + 120 EF-Tu.GTP.ile1-tRNA + 12 EF-Tu.GTP.ile2-tRNA + 96 EF-Tu.GTP.leu1-tRNA + 24 EF-Tu.GTP.leu2-tRNA + 48 EF-Tu.GTP.leuU-tRNA + 108 EF-Tu.GTP.lys1-tRNA + 132 EF-Tu.GTP.met1-tRNA + 72 EF-Tu.GTP.phe1-tRNA + 96 EF-Tu.GTP.pro1-tRNA + 36 EF-Tu.GTP.pro2-tRNA + 24 EF-Tu.GTP.proL-tRNA + 12 EF-Tu.GTP.proM-tRNA + 36 EF-Tu.GTP.ser1-tRNA + 24 EF-Tu.GTP.ser2-tRNA + 24 EF-Tu.GTP.ser3-tRNA + 36 EF-Tu.GTP.serT-tRNA + 60 EF-Tu.GTP.thr1-tRNA + 24 EF-Tu.GTP.thr2-tRNA + 12 EF-Tu.GTP.thr3-tRNA + 12 EF-Tu.GTP.thrU-tRNA + 48 EF-Tu.GTP.trpT-tRNA + 120 EF-Tu.GTP.tyr1-tRNA + 132 EF-Tu.GTP.val1-tRNA + 12 EF-Tu.GTP.val2-tRNA + 120 EF-Tu.GTP.val3-tRNA + 13140 mg2 + rib_ini_b2287_12 → rib_70_elo1_b2287_12_cplx | several | - | - | -
tl_elo_b2287_12_rib2 | 2616 H2O + rib_70_elo1_b2287_12_cplx → 2616 EF-G.GDP + 2616 EF-Tu.GDP + 108 ala1_tRNA + 48 ala2_tRNA + 192 arg1_tRNA + 132 asn1_tRNA + 156 asp1_tRNA + 60 cysT_tRNA + 12 fmet_tRNA + 96 gln1_tRNA + 36 gln2_tRNA + 168 glu1_tRNA + 168 gly1_tRNA + 12 glyT_tRNA + 5232 H+ + 12 hisR_tRNA + 108 ile1_tRNA + 12 ile2_tRNA + 96 leu1_tRNA + 24 leu2_tRNA + 48 leuU_tRNA + 108 lys1_tRNA + 132 met1_tRNA + 13140 mg2 + 72 phe1_tRNA + 5232 Phosphate + 96 pro1_tRNA + 36 pro2_tRNA + 24 proL_tRNA + 12 proM_tRNA + rib_70_elo2_b2287_12_cplx + 36 ser1_tRNA + 24 ser2_tRNA + 24 ser3_tRNA + 36 serT_tRNA + 60 thr1_tRNA + 24 thr2_tRNA + 12 thr3_tRNA + 12 thrU_tRNA + 48 trpT_tRNA + 120 tyr1_tRNA + 132 val1_tRNA + 12 val2_tRNA + 120 val3_tRNA | several | - | - | -
tl_elo_b2287_1_rib1 | 219 EF-G.GTP + 9 EF-Tu.GTP.ala1-tRNA + 4 EF-Tu.GTP.ala2-tRNA + 16 EF-Tu.GTP.arg1-tRNA + 11 EF-Tu.GTP.asn1-tRNA + 13 EF-Tu.GTP.asp1-tRNA + 5 EF-Tu.GTP.cysT-tRNA + 8 EF-Tu.GTP.gln1-tRNA + 3 EF-Tu.GTP.gln2-tRNA + 14 EF-Tu.GTP.glu1-tRNA + 14 EF-Tu.GTP.gly1-tRNA + EF-Tu.GTP.glyT-tRNA + EF-Tu.GTP.hisR-tRNA + 10 EF-Tu.GTP.ile1-tRNA + EF-Tu.GTP.ile2-tRNA + 8 EF-Tu.GTP.leu1-tRNA + 2 EF-Tu.GTP.leu2-tRNA + 4 EF-Tu.GTP.leuU-tRNA + 9 EF-Tu.GTP.lys1-tRNA + 11 EF-Tu.GTP.met1-tRNA + 6 EF-Tu.GTP.phe1-tRNA + 8 EF-Tu.GTP.pro1-tRNA + 3 EF-Tu.GTP.pro2-tRNA + 2 EF-Tu.GTP.proL-tRNA + EF-Tu.GTP.proM-tRNA + 3 EF-Tu.GTP.ser1-tRNA + 2 EF-Tu.GTP.ser2-tRNA + 2 EF-Tu.GTP.ser3-tRNA + 3 EF-Tu.GTP.serT-tRNA + 5 EF-Tu.GTP.thr1-tRNA + 2 EF-Tu.GTP.thr2-tRNA + EF-Tu.GTP.thr3-tRNA + EF-Tu.GTP.thrU-tRNA + 4 EF-Tu.GTP.trpT-tRNA + 10 EF-Tu.GTP.tyr1-tRNA + 11 EF-Tu.GTP.val1-tRNA + EF-Tu.GTP.val2-tRNA + 10 EF-Tu.GTP.val3-tRNA + 1095 mg2 + rib_ini_b2287_1 → rib_70_elo1_b2287_1_cplx | several | - | - | -
tl_elo_b2287_1_rib2 | 218 H2O + rib_70_elo1_b2287_1_cplx → 218 EF-G.GDP + 218 EF-Tu.GDP + 9 ala1_tRNA + 4 ala2_tRNA + 16 arg1_tRNA + 11 asn1_tRNA + 13 asp1_tRNA + 5 cysT_tRNA + fmet_tRNA + 8 gln1_tRNA + 3 gln2_tRNA + 14 glu1_tRNA + 14 gly1_tRNA + glyT_tRNA + 436 H+ + hisR_tRNA + 9 ile1_tRNA + ile2_tRNA + 8 leu1_tRNA + 2 leu2_tRNA + 4 leuU_tRNA + 9 lys1_tRNA + 11 met1_tRNA + 1095 mg2 + 6 phe1_tRNA + 436 Phosphate + 8 pro1_tRNA + 3 pro2_tRNA + 2 proL_tRNA + proM_tRNA + rib_70_elo2_b2287_1_cplx + 3 ser1_tRNA + 2 ser2_tRNA + 2 ser3_tRNA + 3 serT_tRNA + 5 thr1_tRNA + 2 thr2_tRNA + thr3_tRNA + thrU_tRNA + 4 trpT_tRNA + 10 tyr1_tRNA + 11 val1_tRNA + val2_tRNA + 10 val3_tRNA | several | - | - | -
tl_elo_b2287_6_rib1 | 1314 EF-G.GTP + 54 EF-Tu.GTP.ala1-tRNA + 24 EF-Tu.GTP.ala2-tRNA + 96 EF-Tu.GTP.arg1-tRNA + 66 EF-Tu.GTP.asn1-tRNA + 78 EF-Tu.GTP.asp1-tRNA + 30 EF-Tu.GTP.cysT-tRNA + 48 EF-Tu.GTP.gln1-tRNA + 18 EF-Tu.GTP.gln2-tRNA + 84 EF-Tu.GTP.glu1-tRNA + 84 EF-Tu.GTP.gly1-tRNA + 6 EF-Tu.GTP.glyT-tRNA + 6 EF-Tu.GTP.hisR-tRNA + 60 EF-Tu.GTP.ile1-tRNA + 6 EF-Tu.GTP.ile2-tRNA + 48 EF-Tu.GTP.leu1-tRNA + 12 EF-Tu.GTP.leu2-tRNA + 24 EF-Tu.GTP.leuU-tRNA + 54 EF-Tu.GTP.lys1-tRNA + 66 EF-Tu.GTP.met1-tRNA + 36 EF-Tu.GTP.phe1-tRNA + 48 EF-Tu.GTP.pro1-tRNA + 18 EF-Tu.GTP.pro2-tRNA + 12 EF-Tu.GTP.proL-tRNA + 6 EF-Tu.GTP.proM-tRNA + 18 EF-Tu.GTP.ser1-tRNA + 12 EF-Tu.GTP.ser2-tRNA + 12 EF-Tu.GTP.ser3-tRNA + 18 EF-Tu.GTP.serT-tRNA + 30 EF-Tu.GTP.thr1-tRNA + 12 EF-Tu.GTP.thr2-tRNA + 6 EF-Tu.GTP.thr3-tRNA + 6 EF-Tu.GTP.thrU-tRNA + 24 EF-Tu.GTP.trpT-tRNA + 60 EF-Tu.GTP.tyr1-tRNA + 66 EF-Tu.GTP.val1-tRNA + 6 EF-Tu.GTP.val2-tRNA + 60 EF-Tu.GTP.val3-tRNA + 6570 mg2 + rib_ini_b2287_6 → rib_70_elo1_b2287_6_cplx | several | - | - | -
tl_elo_b2287_6_rib2 | 1308 H2O + rib_70_elo1_b2287_6_cplx → 1308 EF-G.GDP + 1308 EF-Tu.GDP + 54 ala1_tRNA + 24 ala2_tRNA + 96 arg1_tRNA + 66 asn1_tRNA + 78 asp1_tRNA + 30 cysT_tRNA + 6 fmet_tRNA + 48 gln1_tRNA + 18 gln2_tRNA + 84 glu1_tRNA + 84 gly1_tRNA + 6 glyT_tRNA + 2616 H+ + 6 hisR_tRNA + 54 ile1_tRNA + 6 ile2_tRNA + 48 leu1_tRNA + 12 leu2_tRNA + 24 leuU_tRNA + 54 lys1_tRNA + 66 met1_tRNA + 6570 mg2 + 36 phe1_tRNA + 2616 Phosphate + 48 pro1_tRNA + 18 pro2_tRNA + 12 proL_tRNA + 6 proM_tRNA + rib_70_elo2_b2287_6_cplx + 18 ser1_tRNA + 12 ser2_tRNA + 12 ser3_tRNA + 18 serT_tRNA + 30 thr1_tRNA + 12 thr2_tRNA + 6 thr3_tRNA + 6 thrU_tRNA + 24 trpT_tRNA + 60 tyr1_tRNA + 66 val1_tRNA + 6 val2_tRNA + 60 val3_tRNA | several | - | - | -
tl_elo_b2288_1_rib1 | 146 EF-G.GTP + 13 EF-Tu.GTP.ala1-tRNA + 4 EF-Tu.GTP.ala2-tRNA + 12 EF-Tu.GTP.arg1-tRNA + EF-Tu.GTP.argW-tRNA + 4 EF-Tu.GTP.asn1-tRNA + 3 EF-Tu.GTP.asp1-tRNA + 2 EF-Tu.GTP.cysT-tRNA + EF-Tu.GTP.gln2-tRNA + 7 EF-Tu.GTP.glu1-tRNA + 11 EF-Tu.GTP.gly1-tRNA + 2 EF-Tu.GTP.hisR-tRNA + 11 EF-Tu.GTP.ile1-tRNA + 11 EF-Tu.GTP.leu1-tRNA + EF-Tu.GTP.leuU-tRNA + 3 EF-Tu.GTP.leuZ-tRNA + 2 EF-Tu.GTP.lys1-tRNA + 4 EF-Tu.GTP.met1-tRNA + 12 EF-Tu.GTP.phe1-tRNA + 2 EF-Tu.GTP.pro1-tRNA + EF-Tu.GTP.proL-tRNA + 4 EF-Tu.GTP.ser1-tRNA + EF-Tu.GTP.ser2-tRNA + 2 EF-Tu.GTP.ser3-tRNA + 3 EF-Tu.GTP.serT-tRNA + 3 EF-Tu.GTP.serV-tRNA + EF-Tu.GTP.thr1-tRNA + EF-Tu.GTP.thr2-tRNA + 2 EF-Tu.GTP.thr3-tRNA + EF-Tu.GTP.thrU-tRNA + 5 EF-Tu.GTP.trpT-tRNA + 3 EF-Tu.GTP.tyr1-tRNA + 7 EF-Tu.GTP.val1-tRNA + 2 EF-Tu.GTP.val2-tRNA + 4 EF-Tu.GTP.val3-tRNA + 730 mg2 + rib_ini_b2288_1 → rib_70_elo1_b2288_1_cplx | several | - | - | -
tl_elo_b2288_1_rib2 | 145 H2O + rib_70_elo1_b2288_1_cplx → 145 EF-G.GDP + 145 EF-Tu.GDP + 13 ala1_tRNA + 4 ala2_tRNA + 11 arg1_tRNA + argW_tRNA + 4 asn1_tRNA + 3 asp1_tRNA + 2 cysT_tRNA + fmet_tRNA + gln2_tRNA + 7 glu1_tRNA + 11 gly1_tRNA + 290 H+ + 2 hisR_tRNA + 11 ile1_tRNA + 11 leu1_tRNA + leuU_tRNA + 3 leuZ_tRNA + 2 lys1_tRNA + 4 met1_tRNA + 730 mg2 + 12 phe1_tRNA + 290 Phosphate + 2 pro1_tRNA + proL_tRNA + rib_70_elo2_b2288_1_cplx + 4 ser1_tRNA + ser2_tRNA + 2 ser3_tRNA + 3 serT_tRNA + 3 serV_tRNA + thr1_tRNA + thr2_tRNA + 2 thr3_tRNA + thrU_tRNA + 5 trpT_tRNA + 3 tyr1_tRNA + 7 val1_tRNA + 2 val2_tRNA + 4 val3_tRNA | several | - | - | -
tl_elo_b2288_4_rib1 | 584 EF-G.GTP + 52 EF-Tu.GTP.ala1-tRNA + 16 EF-Tu.GTP.ala2-tRNA + 48 EF-Tu.GTP.arg1-tRNA + 4 EF-Tu.GTP.argW-tRNA + 16 EF-Tu.GTP.asn1-tRNA + 12 EF-Tu.GTP.asp1-tRNA + 8 EF-Tu.GTP.cysT-tRNA + 4 EF-Tu.GTP.gln2-tRNA + 28 EF-Tu.GTP.glu1-tRNA + 44 EF-Tu.GTP.gly1-tRNA + 8 EF-Tu.GTP.hisR-tRNA + 44 EF-Tu.GTP.ile1-tRNA + 44 EF-Tu.GTP.leu1-tRNA + 4 EF-Tu.GTP.leuU-tRNA + 12 EF-Tu.GTP.leuZ-tRNA + 8 EF-Tu.GTP.lys1-tRNA + 16 EF-Tu.GTP.met1-tRNA + 48 EF-Tu.GTP.phe1-tRNA + 8 EF-Tu.GTP.pro1-tRNA + 4 EF-Tu.GTP.proL-tRNA + 16 EF-Tu.GTP.ser1-tRNA + 4 EF-Tu.GTP.ser2-tRNA + 8 EF-Tu.GTP.ser3-tRNA + 12 EF-Tu.GTP.serT-tRNA + 12 EF-Tu.GTP.serV-tRNA + 4 EF-Tu.GTP.thr1-tRNA + 4 EF-Tu.GTP.thr2-tRNA + 8 EF-Tu.GTP.thr3-tRNA + 4 EF-Tu.GTP.thrU-tRNA + 20 EF-Tu.GTP.trpT-tRNA + 12 EF-Tu.GTP.tyr1-tRNA + 28 EF-Tu.GTP.val1-tRNA + 8 EF-Tu.GTP.val2-tRNA + 16 EF-Tu.GTP.val3-tRNA + 2920 mg2 + rib_ini_b2288_4 → rib_70_elo1_b2288_4_cplx | several | - | - | -
tl_elo_b2288_4_rib2 | 580 H2O + rib_70_elo1_b2288_4_cplx → 580 EF-G.GDP + 580 EF-Tu.GDP + 52 ala1_tRNA + 16 ala2_tRNA + 44 arg1_tRNA + 4 argW_tRNA + 16 asn1_tRNA + 12 asp1_tRNA + 8 cysT_tRNA + 4 fmet_tRNA + 4 gln2_tRNA + 28 glu1_tRNA + 44 gly1_tRNA + 1160 H+ + 8 hisR_tRNA + 44 ile1_tRNA + 44 leu1_tRNA + 4 leuU_tRNA + 12 leuZ_tRNA + 8 lys1_tRNA + 16 met1_tRNA + 2920 mg2 + 48 phe1_tRNA + 1160 Phosphate + 8 pro1_tRNA + 4 proL_tRNA + rib_70_elo2_b2288_4_cplx + 16 ser1_tRNA + 4 ser2_tRNA + 8 ser3_tRNA + 12 serT_tRNA + 12 serV_tRNA + 4 thr1_tRNA + 4 thr2_tRNA + 8 thr3_tRNA + 4 thrU_tRNA + 20 trpT_tRNA + 12 tyr1_tRNA + 28 val1_tRNA + 8 val2_tRNA + 16 val3_tRNA | several | - | - | -
tl_elo_b2288_8_rib1 | 1168 EF-G.GTP + 104 EF-Tu.GTP.ala1-tRNA + 32 EF-Tu.GTP.ala2-tRNA + 96 EF-Tu.GTP.arg1-tRNA + 8 EF-Tu.GTP.argW-tRNA + 32 EF-Tu.GTP.asn1-tRNA + 24 EF-Tu.GTP.asp1-tRNA + 16 EF-Tu.GTP.cysT-tRNA + 8 EF-Tu.GTP.gln2-tRNA + 56 EF-Tu.GTP.glu1-tRNA + 88 EF-Tu.GTP.gly1-tRNA + 16 EF-Tu.GTP.hisR-tRNA + 88 EF-Tu.GTP.ile1-tRNA + 88 EF-Tu.GTP.leu1-tRNA + 8 EF-Tu.GTP.leuU-tRNA + 24 EF-Tu.GTP.leuZ-tRNA + 16 EF-Tu.GTP.lys1-tRNA + 32 EF-Tu.GTP.met1-tRNA + 96 EF-Tu.GTP.phe1-tRNA + 16 EF-Tu.GTP.pro1-tRNA + 8 EF-Tu.GTP.proL-tRNA + 32 EF-Tu.GTP.ser1-tRNA + 8 EF-Tu.GTP.ser2-tRNA + 16 EF-Tu.GTP.ser3-tRNA + 24 EF-Tu.GTP.serT-tRNA + 24 EF-Tu.GTP.serV-tRNA + 8 EF-Tu.GTP.thr1-tRNA + 8 EF-Tu.GTP.thr2-tRNA + 16 EF-Tu.GTP.thr3-tRNA + 8 EF-Tu.GTP.thrU-tRNA + 40 EF-Tu.GTP.trpT-tRNA + 24 EF-Tu.GTP.tyr1-tRNA + 56 EF-Tu.GTP.val1-tRNA + 16 EF-Tu.GTP.val2-tRNA + 32 EF-Tu.GTP.val3-tRNA + 5840 mg2 + rib_ini_b2288_8 → rib_70_elo1_b2288_8_cplx | several | - | - | -
tl_elo_b2288_8_rib2 | 1160 H2O + rib_70_elo1_b2288_8_cplx → 1160 EF-G.GDP + 1160 EF-Tu.GDP + 104 ala1_tRNA + 32 ala2_tRNA + 88 arg1_tRNA + 8 argW_tRNA + 32 asn1_tRNA + 24 asp1_tRNA + 16 cysT_tRNA + 8 fmet_tRNA + 8 gln2_tRNA + 56 glu1_tRNA + 88 gly1_tRNA + 2320 H+ + 16 hisR_tRNA + 88 ile1_tRNA + 88 leu1_tRNA + 8 leuU_tRNA + 24 leuZ_tRNA + 16 lys1_tRNA + 32 met1_tRNA + 5840 mg2 + 96 phe1_tRNA + 2320 Phosphate + 16 pro1_tRNA + 8 proL_tRNA + rib_70_elo2_b2288_8_cplx + 32 ser1_tRNA + 8 ser2_tRNA + 16 ser3_tRNA + 24 serT_tRNA + 24 serV_tRNA + 8 thr1_tRNA + 8 thr2_tRNA + 16 thr3_tRNA + 8 thrU_tRNA + 40 trpT_tRNA + 24 tyr1_tRNA + 56 val1_tRNA + 16 val2_tRNA + 32 val3_tRNA | several | - | - | -
tl_elo_b2296_11_rib1 | 4389 EF-G.GTP + 385 EF-Tu.GTP.ala1-tRNA + 77 EF-Tu.GTP.ala2-tRNA + 165 EF-Tu.GTP.arg1-tRNA + 198 EF-Tu.GTP.asn1-tRNA + 209 EF-Tu.GTP.asp1-tRNA + 66 EF-Tu.GTP.cysT-tRNA + 66 EF-Tu.GTP.gln1-tRNA + 22 EF-Tu.GTP.gln2-tRNA + 319 EF-Tu.GTP.glu1-tRNA + 396 EF-Tu.GTP.gly1-tRNA + 165 EF-Tu.GTP.hisR-tRNA + 275 EF-Tu.GTP.ile1-tRNA + 396 EF-Tu.GTP.leu1-tRNA + 33 EF-Tu.GTP.leuU-tRNA + 33 EF-Tu.GTP.leuZ-tRNA + 253 EF-Tu.GTP.lys1-tRNA + 99 EF-Tu.GTP.met1-tRNA + 143 EF-Tu.GTP.phe1-tRNA + 66 EF-Tu.GTP.pro1-tRNA + 22 EF-Tu.GTP.pro2-tRNA + 11 EF-Tu.GTP.proL-tRNA + 33 EF-Tu.GTP.proM-tRNA + 22 EF-Tu.GTP.ser1-tRNA + 143 EF-Tu.GTP.ser2-tRNA + 11 EF-Tu.GTP.ser3-tRNA + 11 EF-Tu.GTP.serT-tRNA + 88 EF-Tu.GTP.serV-tRNA + 154 EF-Tu.GTP.thr1-tRNA + 66 EF-Tu.GTP.thr2-tRNA + 11 EF-Tu.GTP.thr3-tRNA + 11 EF-Tu.GTP.trpT-tRNA + 143 EF-Tu.GTP.tyr1-tRNA + 132 EF-Tu.GTP.val1-tRNA + 11 EF-Tu.GTP.val2-tRNA + 154 EF-Tu.GTP.val3-tRNA + 21945 mg2 + rib_ini_b2296_11 → rib_70_elo1_b2296_11_cplx | several | - | - | -
tl_elo_b2296_11_rib2 | 4378 H2O + rib_70_elo1_b2296_11_cplx → 4378 EF-G.GDP + 4378 EF-Tu.GDP + 385 ala1_tRNA + 66 ala2_tRNA + 165 arg1_tRNA + 198 asn1_tRNA + 209 asp1_tRNA + 66 cysT_tRNA + 11 fmet_tRNA + 66 gln1_tRNA + 22 gln2_tRNA + 319 glu1_tRNA + 396 gly1_tRNA + 8756 H+ + 165 hisR_tRNA + 275 ile1_tRNA + 396 leu1_tRNA + 33 leuU_tRNA + 33 leuZ_tRNA + 253 lys1_tRNA + 99 met1_tRNA + 21945 mg2 + 143 phe1_tRNA + 8756 Phosphate + 66 pro1_tRNA + 22 pro2_tRNA + 11 proL_tRNA + 33 proM_tRNA + rib_70_elo2_b2296_11_cplx + 22 ser1_tRNA + 143 ser2_tRNA + 11 ser3_tRNA + 11 serT_tRNA + 88 serV_tRNA + 154 thr1_tRNA + 66 thr2_tRNA + 11 thr3_tRNA + 11 trpT_tRNA + 143 tyr1_tRNA + 132 val1_tRNA + 11 val2_tRNA + 154 val3_tRNA | several | - | - | -
tl_elo_b2296_1_rib1 | 399 EF-G.GTP + 35 EF-Tu.GTP.ala1-tRNA + 7 EF-Tu.GTP.ala2-tRNA + 15 EF-Tu.GTP.arg1-tRNA + 18 EF-Tu.GTP.asn1-tRNA + 19 EF-Tu.GTP.asp1-tRNA + 6 EF-Tu.GTP.cysT-tRNA + 6 EF-Tu.GTP.gln1-tRNA + 2 EF-Tu.GTP.gln2-tRNA + 29 EF-Tu.GTP.glu1-tRNA + 36 EF-Tu.GTP.gly1-tRNA + 15 EF-Tu.GTP.hisR-tRNA + 25 EF-Tu.GTP.ile1-tRNA + 36 EF-Tu.GTP.leu1-tRNA + 3 EF-Tu.GTP.leuU-tRNA + 3 EF-Tu.GTP.leuZ-tRNA + 23 EF-Tu.GTP.lys1-tRNA + 9 EF-Tu.GTP.met1-tRNA + 13 EF-Tu.GTP.phe1-tRNA + 6 EF-Tu.GTP.pro1-tRNA + 2 EF-Tu.GTP.pro2-tRNA + EF-Tu.GTP.proL-tRNA + 3 EF-Tu.GTP.proM-tRNA + 2 EF-Tu.GTP.ser1-tRNA + 13 EF-Tu.GTP.ser2-tRNA + EF-Tu.GTP.ser3-tRNA + EF-Tu.GTP.serT-tRNA + 8 EF-Tu.GTP.serV-tRNA + 14 EF-Tu.GTP.thr1-tRNA + 6 EF-Tu.GTP.thr2-tRNA + EF-Tu.GTP.thr3-tRNA + EF-Tu.GTP.trpT-tRNA + 13 EF-Tu.GTP.tyr1-tRNA + 12 EF-Tu.GTP.val1-tRNA + EF-Tu.GTP.val2-tRNA + 14 EF-Tu.GTP.val3-tRNA + 1995 mg2 + rib_ini_b2296_1 → rib_70_elo1_b2296_1_cplx | several | - | - | -
tl_elo_b2296_1_rib2 | 398 H2O + rib_70_elo1_b2296_1_cplx → 398 EF-G.GDP + 398 EF-Tu.GDP + 35 ala1_tRNA + 6 ala2_tRNA + 15 arg1_tRNA + 18 asn1_tRNA + 19 asp1_tRNA + 6 cysT_tRNA + fmet_tRNA + 6 gln1_tRNA + 2 gln2_tRNA + 29 glu1_tRNA + 36 gly1_tRNA + 796 H+ + 15 hisR_tRNA + 25 ile1_tRNA + 36 leu1_tRNA + 3 leuU_tRNA + 3 leuZ_tRNA + 23 lys1_tRNA + 9 met1_tRNA + 1995 mg2 + 13 phe1_tRNA + 796 Phosphate + 6 pro1_tRNA + 2 pro2_tRNA + proL_tRNA + 3 proM_tRNA + rib_70_elo2_b2296_1_cplx + 2 ser1_tRNA + 13 ser2_tRNA + ser3_tRNA + serT_tRNA + 8 serV_tRNA + 14 thr1_tRNA + 6 thr2_tRNA + thr3_tRNA + trpT_tRNA + 13 tyr1_tRNA + 12 val1_tRNA + val2_tRNA + 14 val3_tRNA | several | - | - | -
tl_elo_b2296_23_rib1 | 9177 EF-G.GTP + 805 EF-Tu.GTP.ala1-tRNA + 161 EF-Tu.GTP.ala2-tRNA + 345 EF-Tu.GTP.arg1-tRNA + 414 EF-Tu.GTP.asn1-tRNA + 437 EF-Tu.GTP.asp1-tRNA + 138 EF-Tu.GTP.cysT-tRNA + 138 EF-Tu.GTP.gln1-tRNA + 46 EF-Tu.GTP.gln2-tRNA + 667 EF-Tu.GTP.glu1-tRNA + 828 EF-Tu.GTP.gly1-tRNA + 345 EF-Tu.GTP.hisR-tRNA + 575 EF-Tu.GTP.ile1-tRNA + 828 EF-Tu.GTP.leu1-tRNA + 69 EF-Tu.GTP.leuU-tRNA + 69 EF-Tu.GTP.leuZ-tRNA + 529 EF-Tu.GTP.lys1-tRNA + 207 EF-Tu.GTP.met1-tRNA + 299 EF-Tu.GTP.phe1-tRNA + 138 EF-Tu.GTP.pro1-tRNA + 46 EF-Tu.GTP.pro2-tRNA + 23 EF-Tu.GTP.proL-tRNA + 69 EF-Tu.GTP.proM-tRNA + 46 EF-Tu.GTP.ser1-tRNA + 299 EF-Tu.GTP.ser2-tRNA + 23 EF-Tu.GTP.ser3-tRNA + 23 EF-Tu.GTP.serT-tRNA + 184 EF-Tu.GTP.serV-tRNA + 322 EF-Tu.GTP.thr1-tRNA + 138 EF-Tu.GTP.thr2-tRNA + 23 EF-Tu.GTP.thr3-tRNA + 23 EF-Tu.GTP.trpT-tRNA + 299 EF-Tu.GTP.tyr1-tRNA + 276 EF-Tu.GTP.val1-tRNA + 23 EF-Tu.GTP.val2-tRNA + 322 EF-Tu.GTP.val3-tRNA + 45885 mg2 + rib_ini_b2296_23 → rib_70_elo1_b2296_23_cplx | several | - | - | -
tl_elo_b2296_23_rib2 | 9154 H2O + rib_70_elo1_b2296_23_cplx → 9154 EF-G.GDP + 9154 EF-Tu.GDP + 805 ala1_tRNA + 138 ala2_tRNA + 345 arg1_tRNA + 414 asn1_tRNA + 437 asp1_tRNA + 138 cysT_tRNA + 23 fmet_tRNA + 138 gln1_tRNA + 46 gln2_tRNA + 667 glu1_tRNA + 828 gly1_tRNA + 18308 H+ + 345 hisR_tRNA + 575 ile1_tRNA + 828 leu1_tRNA + 69 leuU_tRNA + 69 leuZ_tRNA + 529 lys1_tRNA + 207 met1_tRNA + 45885 mg2 + 299 phe1_tRNA + 18308 Phosphate + 138 pro1_tRNA + 46 pro2_tRNA + 23 proL_tRNA + 69 proM_tRNA + rib_70_elo2_b2296_23_cplx + 46 ser1_tRNA + 299 ser2_tRNA + 23 ser3_tRNA + 23 serT_tRNA + 184 serV_tRNA + 322 thr1_tRNA + 138 thr2_tRNA + 23 thr3_tRNA + 23 trpT_tRNA + 299 tyr1_tRNA + 276 val1_tRNA + 23 val2_tRNA + 322 val3_tRNA | several | - | - | -
tl_elo_b2297_1_rib1 | 713 EF-G.GTP + 64 EF-Tu.GTP.ala1-tRNA + 12 EF-Tu.GTP.ala2-tRNA + 43 EF-Tu.GTP.arg1-tRNA + 32 EF-Tu.GTP.asn1-tRNA + 37 EF-Tu.GTP.asp1-tRNA + 6 EF-Tu.GTP.cysT-tRNA + 27 EF-Tu.GTP.gln1-tRNA + EF-Tu.GTP.gln2-tRNA + 48 EF-Tu.GTP.glu1-tRNA + 42 EF-Tu.GTP.gly1-tRNA + EF-Tu.GTP.glyT-tRNA + 2 EF-Tu.GTP.glyU-tRNA + 7 EF-Tu.GTP.hisR-tRNA + 43 EF-Tu.GTP.ile1-tRNA + 59 EF-Tu.GTP.leu1-tRNA + 6 EF-Tu.GTP.leuU-tRNA + 28 EF-Tu.GTP.lys1-tRNA + 18 EF-Tu.GTP.met1-tRNA + 17 EF-Tu.GTP.phe1-tRNA + 30 EF-Tu.GTP.pro1-tRNA + 5 EF-Tu.GTP.pro2-tRNA + EF-Tu.GTP.proL-tRNA + EF-Tu.GTP.proM-tRNA + 18 EF-Tu.GTP.ser1-tRNA + 16 EF-Tu.GTP.ser2-tRNA + 16 EF-Tu.GTP.serV-tRNA + 27 EF-Tu.GTP.thr1-tRNA + 18 EF-Tu.GTP.thr2-tRNA + 5 EF-Tu.GTP.thr3-tRNA + EF-Tu.GTP.thrU-tRNA + 3 EF-Tu.GTP.trpT-tRNA + 14 EF-Tu.GTP.tyr1-tRNA + 23 EF-Tu.GTP.val1-tRNA + 9 EF-Tu.GTP.val2-tRNA + 33 EF-Tu.GTP.val3-tRNA + 3565 mg2 + rib_ini_b2297_1 → rib_70_elo1_b2297_1_cplx | several | - | - | -
tl_elo_b2297_1_rib2 | 712 H2O + rib_70_elo1_b2297_1_cplx → 712 EF-G.GDP + 712 EF-Tu.GDP + 64 ala1_tRNA + 12 ala2_tRNA + 43 arg1_tRNA + 32 asn1_tRNA + 37 asp1_tRNA + 6 cysT_tRNA + fmet_tRNA + 26 gln1_tRNA + gln2_tRNA + 48 glu1_tRNA + 42 gly1_tRNA + glyT_tRNA + 2 glyU_tRNA + 1424 H+ + 7 hisR_tRNA + 43 ile1_tRNA + 59 leu1_tRNA + 6 leuU_tRNA + 28 lys1_tRNA + 18 met1_tRNA + 3565 mg2 + 17 phe1_tRNA + 1424 Phosphate + 30 pro1_tRNA + 5 pro2_tRNA + proL_tRNA + proM_tRNA + rib_70_elo2_b2297_1_cplx + 18 ser1_tRNA + 16 ser2_tRNA + 16 serV_tRNA + 27 thr1_tRNA + 18 thr2_tRNA + 5 thr3_tRNA + thrU_tRNA + 3 trpT_tRNA + 14 tyr1_tRNA + 23 val1_tRNA + 9 val2_tRNA + 33 val3_tRNA | several | - | - | -
tl_elo_b2297_21_rib1 | 14973 EF-G.GTP + 1344 EF-Tu.GTP.ala1-tRNA + 252 EF-Tu.GTP.ala2-tRNA + 903 EF-Tu.GTP.arg1-tRNA + 672 EF-Tu.GTP.asn1-tRNA + 777 EF-Tu.GTP.asp1-tRNA + 126 EF-Tu.GTP.cysT-tRNA + 567 EF-Tu.GTP.gln1-tRNA + 21 EF-Tu.GTP.gln2-tRNA + 1008 EF-Tu.GTP.glu1-tRNA + 882 EF-Tu.GTP.gly1-tRNA + 21 EF-Tu.GTP.glyT-tRNA + 42 EF-Tu.GTP.glyU-tRNA + 147 EF-Tu.GTP.hisR-tRNA + 903 EF-Tu.GTP.ile1-tRNA + 1239 EF-Tu.GTP.leu1-tRNA + 126 EF-Tu.GTP.leuU-tRNA + 588 EF-Tu.GTP.lys1-tRNA + 378 EF-Tu.GTP.met1-tRNA + 357 EF-Tu.GTP.phe1-tRNA + 630 EF-Tu.GTP.pro1-tRNA + 105 EF-Tu.GTP.pro2-tRNA + 21 EF-Tu.GTP.proL-tRNA + 21 EF-Tu.GTP.proM-tRNA + 378 EF-Tu.GTP.ser1-tRNA + 336 EF-Tu.GTP.ser2-tRNA + 336 EF-Tu.GTP.serV-tRNA + 567 EF-Tu.GTP.thr1-tRNA + 378 EF-Tu.GTP.thr2-tRNA + 105 EF-Tu.GTP.thr3-tRNA + 21 EF-Tu.GTP.thrU-tRNA + 63 EF-Tu.GTP.trpT-tRNA + 294 EF-Tu.GTP.tyr1-tRNA + 483 EF-Tu.GTP.val1-tRNA + 189 EF-Tu.GTP.val2-tRNA + 693 EF-Tu.GTP.val3-tRNA + 74865 mg2 + rib_ini_b2297_21 → rib_70_elo1_b2297_21_cplx | several | - | - | -
tl_elo_b2297_21_rib2 | 14952 H2O + rib_70_elo1_b2297_21_cplx → 14952 EF-G.GDP + 14952 EF-Tu.GDP + 1344 ala1_tRNA + 252 ala2_tRNA + 903 arg1_tRNA + 672 asn1_tRNA + 777 asp1_tRNA + 126 cysT_tRNA + 21 fmet_tRNA + 546 gln1_tRNA + 21 gln2_tRNA + 1008 glu1_tRNA + 882 gly1_tRNA + 21 glyT_tRNA + 42 glyU_tRNA + 29904 H+ + 147 hisR_tRNA + 903 ile1_tRNA + 1239 leu1_tRNA + 126 leuU_tRNA + 588 lys1_tRNA + 378 met1_tRNA + 74865 mg2 + 357 phe1_tRNA + 29904 Phosphate + 630 pro1_tRNA + 105 pro2_tRNA + 21 proL_tRNA + 21 proM_tRNA + rib_70_elo2_b2297_21_cplx + 378 ser1_tRNA + 336 ser2_tRNA + 336 serV_tRNA + 567 thr1_tRNA + 378 thr2_tRNA + 105 thr3_tRNA + 21 thrU_tRNA + 63 trpT_tRNA + 294 tyr1_tRNA + 483 val1_tRNA + 189 val2_tRNA + 693 val3_tRNA | several | - | - | -
tl_elo_b2297_42_rib1 | 29946 EF-G.GTP + 2688 EF-Tu.GTP.ala1-tRNA + 504 EF-Tu.GTP.ala2-tRNA + 1806 EF-Tu.GTP.arg1-tRNA + 1344 EF-Tu.GTP.asn1-tRNA + 1554 EF-Tu.GTP.asp1-tRNA + 252 EF-Tu.GTP.cysT-tRNA + 1134 EF-Tu.GTP.gln1-tRNA + 42 EF-Tu.GTP.gln2-tRNA + 2016 EF-Tu.GTP.glu1-tRNA + 1764 EF-Tu.GTP.gly1-tRNA + 42 EF-Tu.GTP.glyT-tRNA + 84 EF-Tu.GTP.glyU-tRNA + 294 EF-Tu.GTP.hisR-tRNA + 1806 EF-Tu.GTP.ile1-tRNA + 2478 EF-Tu.GTP.leu1-tRNA + 252 EF-Tu.GTP.leuU-tRNA + 1176 EF-Tu.GTP.lys1-tRNA + 756 EF-Tu.GTP.met1-tRNA + 714 EF-Tu.GTP.phe1-tRNA + 1260 EF-Tu.GTP.pro1-tRNA + 210 EF-Tu.GTP.pro2-tRNA + 42 EF-Tu.GTP.proL-tRNA + 42 EF-Tu.GTP.proM-tRNA + 756 EF-Tu.GTP.ser1-tRNA + 672 EF-Tu.GTP.ser2-tRNA + 672 EF-Tu.GTP.serV-tRNA + 1134 EF-Tu.GTP.thr1-tRNA + 756 EF-Tu.GTP.thr2-tRNA + 210 EF-Tu.GTP.thr3-tRNA + 42 EF-Tu.GTP.thrU-tRNA + 126 EF-Tu.GTP.trpT-tRNA + 588 EF-Tu.GTP.tyr1-tRNA + 966 EF-Tu.GTP.val1-tRNA + 378 EF-Tu.GTP.val2-tRNA + 1386 EF-Tu.GTP.val3-tRNA + 149730 mg2 + rib_ini_b2297_42 → rib_70_elo1_b2297_42_cplx | several | - | - | -
tl_elo_b2297_42_rib2 | 29904 H2O + rib_70_elo1_b2297_42_cplx → 29904 EF-G.GDP + 29904 EF-Tu.GDP + 2688 ala1_tRNA + 504 ala2_tRNA + 1806 arg1_tRNA + 1344 asn1_tRNA + 1554 asp1_tRNA + 252 cysT_tRNA + 42 fmet_tRNA + 1092 gln1_tRNA + 42 gln2_tRNA + 2016 glu1_tRNA + 1764 gly1_tRNA + 42 glyT_tRNA + 84 glyU_tRNA + 59808 H+ + 294 hisR_tRNA + 1806 ile1_tRNA + 2478 leu1_tRNA + 252 leuU_tRNA + 1176 lys1_tRNA + 756 met1_tRNA + 149730 mg2 + 714 phe1_tRNA + 59808 Phosphate + 1260 pro1_tRNA + 210 pro2_tRNA + 42 proL_tRNA + 42 proM_tRNA + rib_70_elo2_b2297_42_cplx + 756 ser1_tRNA + 672 ser2_tRNA + 672 serV_tRNA + 1134 thr1_tRNA + 756 thr2_tRNA + 210 thr3_tRNA + 42 thrU_tRNA + 126 trpT_tRNA + 588 tyr1_tRNA + 966 val1_tRNA + 378 val2_tRNA + 1386 val3_tRNA | several | - | - | -
tl_elo_b2311_11_rib1 | 2068 EF-G.GTP + 143 EF-Tu.GTP.ala1-tRNA + 55 EF-Tu.GTP.ala2-tRNA + 154 EF-Tu.GTP.arg1-tRNA + 22 EF-Tu.GTP.asn1-tRNA + 132 EF-Tu.GTP.asp1-tRNA + 22 EF-Tu.GTP.cysT-tRNA + 99 EF-Tu.GTP.gln1-tRNA + 11 EF-Tu.GTP.gln2-tRNA + 77 EF-Tu.GTP.glu1-tRNA + 110 EF-Tu.GTP.gly1-tRNA + 11 EF-Tu.GTP.glyU-tRNA + 66 EF-Tu.GTP.hisR-tRNA + 121 EF-Tu.GTP.ile1-tRNA + 22 EF-Tu.GTP.ile2-tRNA + 77 EF-Tu.GTP.leu1-tRNA + 22 EF-Tu.GTP.leu2-tRNA + 88 EF-Tu.GTP.leuU-tRNA + 88 EF-Tu.GTP.leuZ-tRNA + 33 EF-Tu.GTP.lys1-tRNA + 44 EF-Tu.GTP.met1-tRNA + 55 EF-Tu.GTP.phe1-tRNA + 33 EF-Tu.GTP.pro1-tRNA + 22 EF-Tu.GTP.pro2-tRNA + 22 EF-Tu.GTP.proL-tRNA + 11 EF-Tu.GTP.proM-tRNA + 44 EF-Tu.GTP.ser1-tRNA + 33 EF-Tu.GTP.ser2-tRNA + 11 EF-Tu.GTP.serT-tRNA + 55 EF-Tu.GTP.serV-tRNA + 44 EF-Tu.GTP.thr1-tRNA + 22 EF-Tu.GTP.thr2-tRNA + 55 EF-Tu.GTP.thr3-tRNA + 22 EF-Tu.GTP.thrU-tRNA + 11 EF-Tu.GTP.trpT-tRNA + 33 EF-Tu.GTP.tyr1-tRNA + 121 EF-Tu.GTP.val1-tRNA + 33 EF-Tu.GTP.val2-tRNA + 44 EF-Tu.GTP.val3-tRNA + 10340 mg2 + rib_ini_b2311_11 → rib_70_elo1_b2311_11_cplx | several | - | - | -
tl_elo_b2311_11_rib2 | 2057 H2O + rib_70_elo1_b2311_11_cplx → 2057 EF-G.GDP + 2057 EF-Tu.GDP + 132 ala1_tRNA + 55 ala2_tRNA + 154 arg1_tRNA + 22 asn1_tRNA + 132 asp1_tRNA + 22 cysT_tRNA + 11 fmet_tRNA + 99 gln1_tRNA + 11 gln2_tRNA + 77 glu1_tRNA + 110 gly1_tRNA + 11 glyU_tRNA + 4114 H+ + 66 hisR_tRNA + 121 ile1_tRNA + 22 ile2_tRNA + 77 leu1_tRNA + 22 leu2_tRNA + 88 leuU_tRNA + 88 leuZ_tRNA + 33 lys1_tRNA + 44 met1_tRNA + 10340 mg2 + 55 phe1_tRNA + 4114 Phosphate + 33 pro1_tRNA + 22 pro2_tRNA + 22 proL_tRNA + 11 proM_tRNA + rib_70_elo2_b2311_11_cplx + 44 ser1_tRNA + 33 ser2_tRNA + 11 serT_tRNA + 55 serV_tRNA + 44 thr1_tRNA + 22 thr2_tRNA + 55 thr3_tRNA + 22 thrU_tRNA + 11 trpT_tRNA + 33 tyr1_tRNA + 121 val1_tRNA + 33 val2_tRNA + 44 val3_tRNA | several | - | - | -
tl_elo_b2311_1_rib1 | 188 EF-G.GTP + 13 EF-Tu.GTP.ala1-tRNA + 5 EF-Tu.GTP.ala2-tRNA + 14 EF-Tu.GTP.arg1-tRNA + 2 EF-Tu.GTP.asn1-tRNA + 12 EF-Tu.GTP.asp1-tRNA + 2 EF-Tu.GTP.cysT-tRNA + 9 EF-Tu.GTP.gln1-tRNA + EF-Tu.GTP.gln2-tRNA + 7 EF-Tu.GTP.glu1-tRNA + 10 EF-Tu.GTP.gly1-tRNA + EF-Tu.GTP.glyU-tRNA + 6 EF-Tu.GTP.hisR-tRNA + 11 EF-Tu.GTP.ile1-tRNA + 2 EF-Tu.GTP.ile2-tRNA + 7 EF-Tu.GTP.leu1-tRNA + 2 EF-Tu.GTP.leu2-tRNA + 8 EF-Tu.GTP.leuU-tRNA + 8 EF-Tu.GTP.leuZ-tRNA + 3 EF-Tu.GTP.lys1-tRNA + 4 EF-Tu.GTP.met1-tRNA + 5 EF-Tu.GTP.phe1-tRNA + 3 EF-Tu.GTP.pro1-tRNA + 2 EF-Tu.GTP.pro2-tRNA + 2 EF-Tu.GTP.proL-tRNA + EF-Tu.GTP.proM-tRNA + 4 EF-Tu.GTP.ser1-tRNA + 3 EF-Tu.GTP.ser2-tRNA + EF-Tu.GTP.serT-tRNA + 5 EF-Tu.GTP.serV-tRNA + 4 EF-Tu.GTP.thr1-tRNA + 2 EF-Tu.GTP.thr2-tRNA + 5 EF-Tu.GTP.thr3-tRNA + 2 EF-Tu.GTP.thrU-tRNA + EF-Tu.GTP.trpT-tRNA + 3 EF-Tu.GTP.tyr1-tRNA + 11 EF-Tu.GTP.val1-tRNA + 3 EF-Tu.GTP.val2-tRNA + 4 EF-Tu.GTP.val3-tRNA + 940 mg2 + rib_ini_b2311_1 → rib_70_elo1_b2311_1_cplx | several | - | - | -
tl_elo_b2311_1_rib2 | 187 H2O + rib_70_elo1_b2311_1_cplx → 187 EF-G.GDP + 187 EF-Tu.GDP + 12 ala1_tRNA + 5 ala2_tRNA + 14 arg1_tRNA + 2 asn1_tRNA + 12 asp1_tRNA + 2 cysT_tRNA + fmet_tRNA + 9 gln1_tRNA + gln2_tRNA + 7 glu1_tRNA + 10 gly1_tRNA + glyU_tRNA + 374 H+ + 6 hisR_tRNA + 11 ile1_tRNA + 2 ile2_tRNA + 7 leu1_tRNA + 2 leu2_tRNA + 8 leuU_tRNA + 8 leuZ_tRNA + 3 lys1_tRNA + 4 met1_tRNA + 940 mg2 + 5 phe1_tRNA + 374 Phosphate + 3 pro1_tRNA + 2 pro2_tRNA + 2 proL_tRNA + proM_tRNA + rib_70_elo2_b2311_1_cplx + 4 ser1_tRNA + 3 ser2_tRNA + serT_tRNA + 5 serV_tRNA + 4 thr1_tRNA + 2 thr2_tRNA + 5 thr3_tRNA + 2 thrU_tRNA + trpT_tRNA + 3 tyr1_tRNA + 11 val1_tRNA + 3 val2_tRNA + 4 val3_tRNA | several | - | - | -
tl_elo_b2311_5_rib1 | 940 EF-G.GTP + 65 EF-Tu.GTP.ala1-tRNA + 25 EF-Tu.GTP.ala2-tRNA + 70 EF-Tu.GTP.arg1-tRNA + 10 EF-Tu.GTP.asn1-tRNA + 60 EF-Tu.GTP.asp1-tRNA + 10 EF-Tu.GTP.cysT-tRNA + 45 EF-Tu.GTP.gln1-tRNA + 5 EF-Tu.GTP.gln2-tRNA + 35 EF-Tu.GTP.glu1-tRNA + 50 EF-Tu.GTP.gly1-tRNA + 5 EF-Tu.GTP.glyU-tRNA + 30 EF-Tu.GTP.hisR-tRNA + 55 EF-Tu.GTP.ile1-tRNA + 10 EF-Tu.GTP.ile2-tRNA + 35 EF-Tu.GTP.leu1-tRNA + 10 EF-Tu.GTP.leu2-tRNA + 40 EF-Tu.GTP.leuU-tRNA + 40 EF-Tu.GTP.leuZ-tRNA + 15 EF-Tu.GTP.lys1-tRNA + 20 EF-Tu.GTP.met1-tRNA + 25 EF-Tu.GTP.phe1-tRNA + 15 EF-Tu.GTP.pro1-tRNA + 10 EF-Tu.GTP.pro2-tRNA + 10 EF-Tu.GTP.proL-tRNA + 5 EF-Tu.GTP.proM-tRNA + 20 EF-Tu.GTP.ser1-tRNA + 15 EF-Tu.GTP.ser2-tRNA + 5 EF-Tu.GTP.serT-tRNA + 25 EF-Tu.GTP.serV-tRNA + 20 EF-Tu.GTP.thr1-tRNA + 10 EF-Tu.GTP.thr2-tRNA + 25 EF-Tu.GTP.thr3-tRNA + 10 EF-Tu.GTP.thrU-tRNA + 5 EF-Tu.GTP.trpT-tRNA + 15 EF-Tu.GTP.tyr1-tRNA + 55 EF-Tu.GTP.val1-tRNA + 15 EF-Tu.GTP.val2-tRNA + 20 EF-Tu.GTP.val3-tRNA + 4700 mg2 + rib_ini_b2311_5 → rib_70_elo1_b2311_5_cplx | several | - | - | -
tl_elo_b2311_5_rib2 | 935 H2O + rib_70_elo1_b2311_5_cplx → 935 EF-G.GDP + 935 EF-Tu.GDP + 60 ala1_tRNA + 25 ala2_tRNA + 70 arg1_tRNA + 10 asn1_tRNA + 60 asp1_tRNA + 10 cysT_tRNA + 5 fmet_tRNA + 45 gln1_tRNA + 5 gln2_tRNA + 35 glu1_tRNA + 50 gly1_tRNA + 5 glyU_tRNA + 1870 H+ + 30 hisR_tRNA + 55 ile1_tRNA + 10 ile2_tRNA + 35 leu1_tRNA + 10 leu2_tRNA + 40 leuU_tRNA + 40 leuZ_tRNA + 15 lys1_tRNA + 20 met1_tRNA + 4700 mg2 + 25 phe1_tRNA + 1870 Phosphate + 15 pro1_tRNA + 10 pro2_tRNA + 10 proL_tRNA + 5 proM_tRNA + rib_70_elo2_b2311_5_cplx + 20 ser1_tRNA + 15 ser2_tRNA + 5 serT_tRNA + 25 serV_tRNA + 20 thr1_tRNA + 10 thr2_tRNA + 25 thr3_tRNA + 10 thrU_tRNA + 5 trpT_tRNA + 15 tyr1_tRNA + 55 val1_tRNA + 15 val2_tRNA + 20 val3_tRNA | several | - | - | -
tl_elo_b2312_14_rib1 | 7056 EF-G.GTP + 378 EF-Tu.GTP.ala1-tRNA + 280 EF-Tu.GTP.ala2-tRNA + 546 EF-Tu.GTP.arg1-tRNA + 434 EF-Tu.GTP.asn1-tRNA + 504 EF-Tu.GTP.asp1-tRNA + 98 EF-Tu.GTP.cysT-tRNA + 238 EF-Tu.GTP.gln1-tRNA + 28 EF-Tu.GTP.gln2-tRNA + 476 EF-Tu.GTP.glu1-tRNA + 392 EF-Tu.GTP.gly1-tRNA + 42 EF-Tu.GTP.glyT-tRNA + 56 EF-Tu.GTP.glyU-tRNA + 140 EF-Tu.GTP.hisR-tRNA + 574 EF-Tu.GTP.ile1-tRNA + 14 EF-Tu.GTP.ile2-tRNA + 308 EF-Tu.GTP.leu1-tRNA + 70 EF-Tu.GTP.leu2-tRNA + 112 EF-Tu.GTP.leuU-tRNA + 42 EF-Tu.GTP.leuZ-tRNA + 238 EF-Tu.GTP.lys1-tRNA + 154 EF-Tu.GTP.met1-tRNA + 308 EF-Tu.GTP.phe1-tRNA + 224 EF-Tu.GTP.pro1-tRNA + 14 EF-Tu.GTP.proL-tRNA + 28 EF-Tu.GTP.proM-tRNA + 98 EF-Tu.GTP.ser1-tRNA + 42 EF-Tu.GTP.ser2-tRNA + 70 EF-Tu.GTP.ser3-tRNA + 112 EF-Tu.GTP.serV-tRNA + 112 EF-Tu.GTP.thr1-tRNA + 42 EF-Tu.GTP.thr2-tRNA + 98 EF-Tu.GTP.thr3-tRNA + 28 EF-Tu.GTP.thrU-tRNA + 14 EF-Tu.GTP.trpT-tRNA + 238 EF-Tu.GTP.tyr1-tRNA + 224 EF-Tu.GTP.val1-tRNA + 126 EF-Tu.GTP.val2-tRNA + 154 EF-Tu.GTP.val3-tRNA + 35280 mg2 + rib_ini_b2312_14 → rib_70_elo1_b2312_14_cplx | several | - | - | -
tl_elo_b2312_14_rib2 | 7042 H2O + rib_70_elo1_b2312_14_cplx → 7042 EF-G.GDP + 7042 EF-Tu.GDP + 378 ala1_tRNA + 280 ala2_tRNA + 546 arg1_tRNA + 434 asn1_tRNA + 504 asp1_tRNA + 98 cysT_tRNA + 14 fmet_tRNA + 238 gln1_tRNA + 28 gln2_tRNA + 476 glu1_tRNA + 392 gly1_tRNA + 28 glyT_tRNA + 56 glyU_tRNA + 14084 H+ + 140 hisR_tRNA + 574 ile1_tRNA + 14 ile2_tRNA + 308 leu1_tRNA + 70 leu2_tRNA + 112 leuU_tRNA + 42 leuZ_tRNA + 238 lys1_tRNA + 154 met1_tRNA + 35280 mg2 + 308 phe1_tRNA + 14084 Phosphate + 224 pro1_tRNA + 14 proL_tRNA + 28 proM_tRNA + rib_70_elo2_b2312_14_cplx + 98 ser1_tRNA + 42 ser2_tRNA + 70 ser3_tRNA + 112 serV_tRNA + 112 thr1_tRNA + 42 thr2_tRNA + 98 thr3_tRNA + 28 thrU_tRNA + 14 trpT_tRNA + 238 tyr1_tRNA + 224 val1_tRNA + 126 val2_tRNA + 154 val3_tRNA | several | - | - | -
tl_elo_b2312_1_rib1 | 504 EF-G.GTP + 27 EF-Tu.GTP.ala1-tRNA + 20 EF-Tu.GTP.ala2-tRNA + 39 EF-Tu.GTP.arg1-tRNA + 31 EF-Tu.GTP.asn1-tRNA + 36 EF-Tu.GTP.asp1-tRNA + 7 EF-Tu.GTP.cysT-tRNA + 17 EF-Tu.GTP.gln1-tRNA + 2 EF-Tu.GTP.gln2-tRNA + 34 EF-Tu.GTP.glu1-tRNA + 28 EF-Tu.GTP.gly1-tRNA + 3 EF-Tu.GTP.glyT-tRNA + 4 EF-Tu.GTP.glyU-tRNA + 10 EF-Tu.GTP.hisR-tRNA + 41 EF-Tu.GTP.ile1-tRNA + EF-Tu.GTP.ile2-tRNA + 22 EF-Tu.GTP.leu1-tRNA + 5 EF-Tu.GTP.leu2-tRNA + 8 EF-Tu.GTP.leuU-tRNA + 3 EF-Tu.GTP.leuZ-tRNA + 17 EF-Tu.GTP.lys1-tRNA + 11 EF-Tu.GTP.met1-tRNA + 22 EF-Tu.GTP.phe1-tRNA + 16 EF-Tu.GTP.pro1-tRNA + EF-Tu.GTP.proL-tRNA + 2 EF-Tu.GTP.proM-tRNA + 7 EF-Tu.GTP.ser1-tRNA + 3 EF-Tu.GTP.ser2-tRNA + 5 EF-Tu.GTP.ser3-tRNA + 8 EF-Tu.GTP.serV-tRNA + 8 EF-Tu.GTP.thr1-tRNA + 3 EF-Tu.GTP.thr2-tRNA + 7 EF-Tu.GTP.thr3-tRNA + 2 EF-Tu.GTP.thrU-tRNA + EF-Tu.GTP.trpT-tRNA + 17 EF-Tu.GTP.tyr1-tRNA + 16 EF-Tu.GTP.val1-tRNA + 9 EF-Tu.GTP.val2-tRNA + 11 EF-Tu.GTP.val3-tRNA + 2520 mg2 + rib_ini_b2312_1 → rib_70_elo1_b2312_1_cplx | several | - | - | -
tl_elo_b2312_1_rib2 | 503 H2O + rib_70_elo1_b2312_1_cplx → 503 EF-G.GDP + 503 EF-Tu.GDP + 27 ala1_tRNA + 20 ala2_tRNA + 39 arg1_tRNA + 31 asn1_tRNA + 36 asp1_tRNA + 7 cysT_tRNA + fmet_tRNA + 17 gln1_tRNA + 2 gln2_tRNA + 34 glu1_tRNA + 28 gly1_tRNA + 2 glyT_tRNA + 4 glyU_tRNA + 1006 H+ + 10 hisR_tRNA + 41 ile1_tRNA + ile2_tRNA + 22 leu1_tRNA + 5 leu2_tRNA + 8 leuU_tRNA + 3 leuZ_tRNA + 17 lys1_tRNA + 11 met1_tRNA + 2520 mg2 + 22 phe1_tRNA + 1006 Phosphate + 16 pro1_tRNA + proL_tRNA + 2 proM_tRNA + rib_70_elo2_b2312_1_cplx + 7 ser1_tRNA + 3 ser2_tRNA + 5 ser3_tRNA + 8 serV_tRNA + 8 thr1_tRNA + 3 thr2_tRNA + 7 thr3_tRNA + 2 thrU_tRNA + trpT_tRNA + 17 tyr1_tRNA + 16 val1_tRNA + 9 val2_tRNA + 11 val3_tRNA | several | - | - | -
tl_elo_b2312_29_rib1 | 14616 EF-G.GTP + 783 EF-Tu.GTP.ala1-tRNA + 580 EF-Tu.GTP.ala2-tRNA + 1131 EF-Tu.GTP.arg1-tRNA + 899 EF-Tu.GTP.asn1-tRNA + 1044 EF-Tu.GTP.asp1-tRNA + 203 EF-Tu.GTP.cysT-tRNA + 493 EF-Tu.GTP.gln1-tRNA + 58 EF-Tu.GTP.gln2-tRNA + 986 EF-Tu.GTP.glu1-tRNA + 812 EF-Tu.GTP.gly1-tRNA + 87 EF-Tu.GTP.glyT-tRNA + 116 EF-Tu.GTP.glyU-tRNA + 290 EF-Tu.GTP.hisR-tRNA + 1189 EF-Tu.GTP.ile1-tRNA + 29 EF-Tu.GTP.ile2-tRNA + 638 EF-Tu.GTP.leu1-tRNA + 145 EF-Tu.GTP.leu2-tRNA + 232 EF-Tu.GTP.leuU-tRNA + 87 EF-Tu.GTP.leuZ-tRNA + 493 EF-Tu.GTP.lys1-tRNA + 319 EF-Tu.GTP.met1-tRNA + 638 EF-Tu.GTP.phe1-tRNA + 464 EF-Tu.GTP.pro1-tRNA + 29 EF-Tu.GTP.proL-tRNA + 58 EF-Tu.GTP.proM-tRNA + 203 EF-Tu.GTP.ser1-tRNA + 87 EF-Tu.GTP.ser2-tRNA + 145 EF-Tu.GTP.ser3-tRNA + 232 EF-Tu.GTP.serV-tRNA + 232 EF-Tu.GTP.thr1-tRNA + 87 EF-Tu.GTP.thr2-tRNA + 203 EF-Tu.GTP.thr3-tRNA + 58 EF-Tu.GTP.thrU-tRNA + 29 EF-Tu.GTP.trpT-tRNA + 493 EF-Tu.GTP.tyr1-tRNA + 464 EF-Tu.GTP.val1-tRNA + 261 EF-Tu.GTP.val2-tRNA + 319 EF-Tu.GTP.val3-tRNA + 73080 mg2 + rib_ini_b2312_29 → rib_70_elo1_b2312_29_cplx | several | - | - | -
tl_elo_b2312_29_rib2 | 14587 H2O + rib_70_elo1_b2312_29_cplx → 14587 EF-G.GDP + 14587 EF-Tu.GDP + 783 ala1_tRNA + 580 ala2_tRNA + 1131 arg1_tRNA + 899 asn1_tRNA + 1044 asp1_tRNA + 203 cysT_tRNA + 29 fmet_tRNA + 493 gln1_tRNA + 58 gln2_tRNA + 986 glu1_tRNA + 812 gly1_tRNA + 58 glyT_tRNA + 116 glyU_tRNA + 29174 H+ + 290 hisR_tRNA + 1189 ile1_tRNA + 29 ile2_tRNA + 638 leu1_tRNA + 145 leu2_tRNA + 232 leuU_tRNA + 87 leuZ_tRNA + 493 lys1_tRNA + 319 met1_tRNA + 73080 mg2 + 638 phe1_tRNA + 29174 Phosphate + 464 pro1_tRNA + 29 proL_tRNA + 58 proM_tRNA + rib_70_elo2_b2312_29_cplx + 203 ser1_tRNA + 87 ser2_tRNA + 145 ser3_tRNA + 232 serV_tRNA + 232 thr1_tRNA + 87 thr2_tRNA + 203 thr3_tRNA + 58 thrU_tRNA + 29 trpT_tRNA + 493 tyr1_tRNA + 464 val1_tRNA + 261 val2_tRNA + 319 val3_tRNA | several | - | - | -
tl_elo_b2313_1_rib1 | 161 EF-G.GTP + 10 EF-Tu.GTP.ala1-tRNA + 4 EF-Tu.GTP.ala2-tRNA + 4 EF-Tu.GTP.arg1-tRNA + 2 EF-Tu.GTP.argU-tRNA + EF-Tu.GTP.argX-tRNA + 2 EF-Tu.GTP.asn1-tRNA + 6 EF-Tu.GTP.asp1-tRNA + 3 EF-Tu.GTP.cysT-tRNA + 2 EF-Tu.GTP.gln1-tRNA + 2 EF-Tu.GTP.gln2-tRNA + 5 EF-Tu.GTP.glu1-tRNA + 9 EF-Tu.GTP.gly1-tRNA + 3 EF-Tu.GTP.glyU-tRNA + EF-Tu.GTP.hisR-tRNA + 14 EF-Tu.GTP.ile1-tRNA + 2 EF-Tu.GTP.ile2-tRNA + 10 EF-Tu.GTP.leu1-tRNA + 5 EF-Tu.GTP.leu2-tRNA + 2 EF-Tu.GTP.leuU-tRNA + EF-Tu.GTP.leuZ-tRNA + 3 EF-Tu.GTP.lys1-tRNA + 17 EF-Tu.GTP.phe1-tRNA + EF-Tu.GTP.pro1-tRNA + EF-Tu.GTP.proL-tRNA + 2 EF-Tu.GTP.ser1-tRNA + EF-Tu.GTP.ser2-tRNA + 3 EF-Tu.GTP.ser3-tRNA + 4 EF-Tu.GTP.serT-tRNA + 7 EF-Tu.GTP.serV-tRNA + 3 EF-Tu.GTP.thr1-tRNA + EF-Tu.GTP.thr2-tRNA + 2 EF-Tu.GTP.thr3-tRNA + EF-Tu.GTP.thrU-tRNA + 4 EF-Tu.GTP.trpT-tRNA + 5 EF-Tu.GTP.tyr1-tRNA + 9 EF-Tu.GTP.val1-tRNA + 3 EF-Tu.GTP.val2-tRNA + 6 EF-Tu.GTP.val3-tRNA + 805 mg2 + rib_ini_b2313_1 → rib_70_elo1_b2313_1_cplx | several | - | - | -
tl_elo_b2313_1_rib2 | 160 H2O + rib_70_elo1_b2313_1_cplx → 160 EF-G.GDP + 160 EF-Tu.GDP + 9 ala1_tRNA + 4 ala2_tRNA + 4 arg1_tRNA + 2 argU_tRNA + argX_tRNA + 2 asn1_tRNA + 6 asp1_tRNA + 3 cysT_tRNA + fmet_tRNA + 2 gln1_tRNA + 2 gln2_tRNA + 5 glu1_tRNA + 9 gly1_tRNA + 3 glyU_tRNA + 320 H+ + hisR_tRNA + 14 ile1_tRNA + 2 ile2_tRNA + 10 leu1_tRNA + 5 leu2_tRNA + 2 leuU_tRNA + leuZ_tRNA + 3 lys1_tRNA + 805 mg2 + 17 phe1_tRNA + 320 Phosphate + pro1_tRNA + proL_tRNA + rib_70_elo2_b2313_1_cplx + 2 ser1_tRNA + ser2_tRNA + 3 ser3_tRNA + 4 serT_tRNA + 7 serV_tRNA + 3 thr1_tRNA + thr2_tRNA + 2 thr3_tRNA + thrU_tRNA + 4 trpT_tRNA + 5 tyr1_tRNA + 9 val1_tRNA + 3 val2_tRNA + 6 val3_tRNA | several | - | - | -
tl_elo_b2313_4_rib1 | 644 EF-G.GTP + 40 EF-Tu.GTP.ala1-tRNA + 16 EF-Tu.GTP.ala2-tRNA + 16 EF-Tu.GTP.arg1-tRNA + 8 EF-Tu.GTP.argU-tRNA + 4 EF-Tu.GTP.argX-tRNA + 8 EF-Tu.GTP.asn1-tRNA + 24 EF-Tu.GTP.asp1-tRNA + 12 EF-Tu.GTP.cysT-tRNA + 8 EF-Tu.GTP.gln1-tRNA + 8 EF-Tu.GTP.gln2-tRNA + 20 EF-Tu.GTP.glu1-tRNA + 36 EF-Tu.GTP.gly1-tRNA + 12 EF-Tu.GTP.glyU-tRNA + 4 EF-Tu.GTP.hisR-tRNA + 56 EF-Tu.GTP.ile1-tRNA + 8 EF-Tu.GTP.ile2-tRNA + 40 EF-Tu.GTP.leu1-tRNA + 20 EF-Tu.GTP.leu2-tRNA + 8 EF-Tu.GTP.leuU-tRNA + 4 EF-Tu.GTP.leuZ-tRNA + 12 EF-Tu.GTP.lys1-tRNA + 68 EF-Tu.GTP.phe1-tRNA + 4 EF-Tu.GTP.pro1-tRNA + 4 EF-Tu.GTP.proL-tRNA + 8 EF-Tu.GTP.ser1-tRNA + 4 EF-Tu.GTP.ser2-tRNA + 12 EF-Tu.GTP.ser3-tRNA + 16 EF-Tu.GTP.serT-tRNA + 28 EF-Tu.GTP.serV-tRNA + 12 EF-Tu.GTP.thr1-tRNA + 4 EF-Tu.GTP.thr2-tRNA + 8 EF-Tu.GTP.thr3-tRNA + 4 EF-Tu.GTP.thrU-tRNA + 16 EF-Tu.GTP.trpT-tRNA + 20 EF-Tu.GTP.tyr1-tRNA + 36 EF-Tu.GTP.val1-tRNA + 12 EF-Tu.GTP.val2-tRNA + 24 EF-Tu.GTP.val3-tRNA + 3220 mg2 + rib_ini_b2313_4 → rib_70_elo1_b2313_4_cplx | several | - | - | -